filtered-Reactions.tbl (DriesClose/Validation-PaRMMoSaHN): L-isoleucine biosynthesis II
Organism: an organism or community that the file does not name
16 reactions and 11 genes.

- 2-Oxoglutarate + L-Leucine <=> L-Glutamate + 4MOP in the cytosol. L-Leucine:2-oxoglutarate aminotransferase (EC 2.6.1.42), encoded by NOEMGP_12645. KEGG R01090; MetaNetX MNXR96229.
- 2-Oxoglutarate + L-Valine <=> L-Glutamate + 3-Methyl-2-oxobutanoate in the cytosol. L-Valine:2-oxoglutarate aminotransferase (EC 2.6.1.42), encoded by NOEMGP_12645. KEGG R01214; MetaNetX MNXR96230.
- 2-Oxoglutarate + L-Isoleucine <=> L-Glutamate + 3MOP in the cytosol. L-Isoleucine:2-oxoglutarate aminotransferase (EC 2.6.1.42), encoded by NOEMGP_12645. KEGG R02199; MetaNetX MNXR96228.
- 2,3-Dihydroxy-isovalerate => H2O + 3-Methyl-2-oxobutanoate in the cytosol. 2,3-Dihydroxy-3-methylbutanoate hydro-lyase (EC 4.2.1.9), encoded by NOEMGP_08400 or NOEMGP_12845. KEGG R01209; MetaNetX MNXR106867.
- D-Citramalate <=> H2O + Citraconate in the cytosol. (R)-2-Methylmalate hydro-lyase (EC 4.2.1.35), encoded by NOEMGP_05680. KEGG R03896; MetaNetX MNXR108509.
- (2R)-2,3-dihydroxy-3-methylbutanoate => H2O + 3-Methyl-2-oxobutanoate in the cytosol. (R)-2,3-Dihydroxy-3-methylbutanoate hydro-lyase (EC 4.2.1.9), encoded by NOEMGP_08400 or NOEMGP_12845.
- 2 Pyruvate + H+ => CO2 + ALCTT in the cytosol. pyruvate:pyruvate acetaldehydetransferase (decarboxylating) (EC 2.2.1.6, 4.1.3.18), encoded by NOEMGP_08395 or NOEMGP_08555 or NOEMGP_13020 or NOEMGP_13055 or NOEMGP_20030 or NOEMGP_21700. KEGG R00006; MetaNetX MNXR106335.
- ALCTT + TPP <=> Pyruvate + 2-Hydroxyethyl-ThPP in the cytosol. 2-Acetolactate pyruvate-lyase (carboxylating) (EC 2.2.1.6, 4.1.3.18), encoded by NOEMGP_08395 or NOEMGP_08555 or NOEMGP_13020 or NOEMGP_13055 or NOEMGP_20030 or NOEMGP_21700. KEGG R03050; MetaNetX MNXR107912.
- Pyruvate + H+ + TPP => CO2 + 2-Hydroxyethyl-ThPP in the cytosol. pyruvate:thiamin diphosphate acetaldehydetransferase (decarboxylating) (EC 2.2.1.6, 4.1.3.18), encoded by NOEMGP_08395 or NOEMGP_08555 or NOEMGP_13020 or NOEMGP_13055 or NOEMGP_20030 or NOEMGP_21700. KEGG R00014; MetaNetX MNXR102428.
- 2-Hydroxyethyl-ThPP + 2-Oxobutyrate <=> TPP + 2-Aceto-2-hydroxybutanoate in the cytosol. (S)-2-Aceto-2-hydroxybutanoate pyruvate-lyase (carboxylating) (EC 2.2.1.6, 4.1.3.18), encoded by NOEMGP_08395 or NOEMGP_08555 or NOEMGP_13020 or NOEMGP_13055 or NOEMGP_20030 or NOEMGP_21700.
- TPP + (2S)-2-hydroxy-2-methyl-3-oxobutanoate <=> Pyruvate + 2-Hydroxyethyl-ThPP in the cytosol. (S)-2-Acetolactate pyruvate-lyase (carboxylating) (EC 2.2.1.6, 4.1.3.18), encoded by NOEMGP_08395 or NOEMGP_08555 or NOEMGP_13020 or NOEMGP_13055 or NOEMGP_20030 or NOEMGP_21700.
- Pyruvate + H+ + 2-Oxobutyrate => CO2 + 2-Aceto-2-hydroxybutanoate in the cytosol. pyruvate:2-oxobutanoate acetaldehydetransferase (decarboxylating) (EC 2.2.1.6, 4.1.3.18), encoded by NOEMGP_08395 or NOEMGP_08555 or NOEMGP_13020 or NOEMGP_13055 or NOEMGP_20030 or NOEMGP_21700.
- H+ + NADPH + 2-Aceto-2-hydroxybutanoate <=> NADP + 2,3-Dihydroxy-3-methylvalerate in the cytosol. ketol-acid reductoisomerase (2-Acetolactate) (EC 1.1.1.86, 1.1.1.89), encoded by NOEMGP_05720.
- 2,3-Dihydroxy-3-methylvalerate => H2O + 3MOP in the cytosol. (R)-2,3-Dihydroxy-3-methylpentanoate hydro-lyase (EC 4.2.1.9), encoded by NOEMGP_08400 or NOEMGP_12845.
- 2,3-Dihydroxy-3-methylvalerate => H2O + (R)-2-Oxo-3-methylpentanoate in the cytosol. dihydroxy-acid dehydratase (2,3-dihydroxy-3-methylpentanoate) (EC 4.2.1.9), encoded by NOEMGP_08400 or NOEMGP_12845.
- 2 Pyruvate + H+ => CO2 + (2S)-2-hydroxy-2-methyl-3-oxobutanoate in the cytosol. pyruvate:pyruvate acetaldehydetransferase (decarboxylating) (EC 2.2.1.6, 4.1.3.18), encoded by NOEMGP_08395 or NOEMGP_08555 or NOEMGP_13020 or NOEMGP_13055 or NOEMGP_20030 or NOEMGP_21700.